# Nitrogen cycle - Lactuca sativa (garden lettuce)
KEGG pathway lsv01310
Organism: Lactuca sativa (garden lettuce) (Eukaryotes > Plants > Eudicots > Daisy family)
Genes are placed on KEGG's reference pathway by orthology. The organism may not use every step.
Class: Pathway map

Assimilatory nitrate reduction, nitrate => ammonia (module M00531, complete in this genome)
(1) Nitrate => Nitrite. Nitrite + NAD+ + H2O <=> Nitrate + NADH + H+ (R00794, EC 1.7.1.1, 1.7.1.2). Catalysed by nitrate reductase (NAD(P)H): LOC111893654 (111893654), LOC111902813 (111902813). Alternatively: Nitrite + NADP+ + H2O <=> Nitrate + NADPH + H+ (R00796, EC 1.7.1.2, 1.7.1.3). Catalysed by nitrate reductase (NAD(P)H): LOC111893654, LOC111902813.
(2) Nitrite => Ammonia. Ammonia + 2 H2O + 6 Oxidized ferredoxin <=> Nitrite + 6 Reduced ferredoxin + 6 H+ (R00790, EC 1.7.7.1). Catalysed by ferredoxin-nitrite reductase: 111897687, 128127059.

Modules complete in this genome
  Assimilatory nitrate reduction, nitrate => ammonia (M00531)
